Pyrimidine metabolism in an organism or community that the file does not name
Subsystem of iAN1128_sucrose (SBGlab/PROMICON), a genome-scale metabolic model of an organism or community that the file does not name. It holds 37 reactions and 27 genes.
The model file names no subsystems; reactions are grouped by the subsystem or pathway that their identifiers have in BiGG, VMH, KEGG or MetaCyc, so a group may be only a fragment of its pathway.

- 2 ATP + HCO3- + L-Glutamine + H2O => 2 ADP + Carbamoylphosphate + L-Glutamate + 2 H + Orthophosphate in the cytosol. Carbon-dioxideL-glutamine amido-ligase (ADP-forming,, encoded by RPA1276 and RPA4071.
- Carbamoylphosphate + L-Aspartate => N-Carbamoyl-L-aspartate + H + Orthophosphate in the cytosol. Carbamoyl-phosphateL-aspartate carbamoyltransferase, encoded by RPA3117.
- (S)-Dihydroorotate + H2O <=> N-Carbamoyl-L-aspartate + H in the cytosol. (S)-Dihydroorotate amidohydrolase, encoded by RPA1069 or RPA3118.
- ATP + CMP => ADP + CDP in the cytosol. ATPCMP phosphotransferase, encoded by RPA0063.
- CDP + Thioredoxin => Thioredoxindisulfide + dCDP + H2O in the cytosol. 2'-Deoxycytidine diphosphate:oxidized-thioredoxin 2'-oxidoreductase, encoded by RPA2977.
- NADPH + Thioredoxindisulfide + H <=> NADP + Thioredoxin in the cytosol. TRDR, encoded by RPA3954 or RPA4075 or RPA4536.
- UDP + Thioredoxin => Thioredoxindisulfide + dUDP + H2O in the cytosol. 2'-Deoxyuridine 5'-diphosphate:oxidized-thioredoxin, encoded by RPA2977.
- ATP + dUMP <=> ADP + dUDP in the cytosol. ATPdTMP phosphotransferase, encoded by RPA2775.
- ATP + dUDP <=> ADP + dUTP in the cytosol. ATPnucleoside-diphosphate phosphatransferase, encoded by RPA3056.
- dUTP + H2O => Diphosphate + dUMP + H in the cytosol. dUTP nucleotidohydrolase, encoded by RPA0080 or RPA0328.
- dUMP + H2O => Deoxyuridine + Orthophosphate in the cytosol. 5-nucleotidase (dUMP), encoded by RPA0955 or RPA2841.
- Deoxyuridine + Orthophosphate <=> Uracil + 2-Deoxy-D-ribose1-phosphate in the cytosol. deoxyuridine:orthophosphate ribosyltransferase, encoded by RPA4147.
- Thymidine + Orthophosphate <=> Thymine + 2-Deoxy-D-ribose1-phosphate in the cytosol. Thymidineorthophosphate deoxyribosyltransferase, encoded by RPA4147.
- 5,10-Methylenetetrahydrofolate + dUMP => dTMP + Dihydrofolate in the cytosol. 5,10-MethylenetetrahydrofolatedUMP C-methyltransferase, encoded by RPA3493.
- dTMP + H2O => Thymidine + Orthophosphate in the cytosol. Thymidylate 5-phosphohydrolase, encoded by RPA0955 or RPA2841.
- ATP + dTMP <=> ADP + dTDP in the cytosol. ATPdTMP phosphotransferase, encoded by RPA2775.
- ATP + dTDP <=> ADP + dTTP in the cytosol. ATPnucleoside-diphosphate phosphatransferase, encoded by RPA3056.
- ATP + dCMP <=> ADP + dCDP in the cytosol. ATPCMP phosphotransferase, encoded by RPA0063.
- ATP + dCDP <=> ADP + dCTP in the cytosol. ATPnucleoside-diphosphate phosphatransferase, encoded by RPA3056.
- dCTP + H2O + H => dUTP + NH3 in the cytosol. dCTP aminohydrolase, encoded by RPA4765.
- ATP + CDP <=> ADP + CTP in the cytosol. ATPnucleoside-diphosphate phosphatransferase, encoded by RPA3056.
- CTP + H2O + H => UTP + NH3 in the cytosol. CTP aminohydrolase, encoded by RPA4765.
- UTP + H2O => Diphosphate + UMP + H in the cytosol. Uridine triphosphate pyrophosphohydrolase, encoded by RPA0328 or RPA2811.
- ATP + UMP <=> ADP + UDP in the cytosol. ATPnucleoside-phosphate phosphotransferase, encoded by RPA0063 or RPA2920.
- UMP + H2O => Uridine + Orthophosphate in the cytosol. Uridine 5-monophosphate phosphohydrolase, encoded by RPA0955 or RPA2841.
- ATP + UTP + NH3 => ADP + CTP + 2 H + Orthophosphate in the cytosol. UTPammonia ligase(ADP-forming), encoded by RPA2886.
- ATP + UTP + L-Glutamine + H2O => ADP + CTP + L-Glutamate + 2 H + Orthophosphate in the cytosol. UTPammonia ligase(ADP-forming), encoded by RPA2886.
- ATP + UDP <=> ADP + UTP in the cytosol. ATPnucleoside-diphosphate phosphatransferase, encoded by RPA3056.
- (S)-Dihydroorotate + Oxygen => H2O2 + Orotate in the cytosol. (S)-Dihydroorotateoxygen oxidoreductase, encoded by RPA0797.
- 5-Phospho-alpha-D-ribose1-diphosphate + Orotate => Diphosphate + Orotidine5'-phosphate in the cytosol. Orotidine-5-phosphatepyrophosphate phosphoribosyltransferase, encoded by RPA4724.
- Orotidine5'-phosphate + H => UMP + CO2 in the cytosol. Orotidine-5-phosphate carboxy-lyase, encoded by RPA0337.
- CMP + H2O => Cytidine + Orthophosphate in the cytosol. Cytidine-5-monophosphate phosphohydrolase, encoded by RPA0955 or RPA2841.
- Cytidine + H2O + H => Uridine + NH3 in the cytosol. Cytidine aminohydrolase, encoded by RPA1101.
- 3-Ureidopropionate + H2O + 2 H => beta-Alanine + CO2 + NH3 in the cytosol. N-Carbamoyl-beta-alanine amidohydrolase, encoded by RPA1745.
- dCMP + H2O => Deoxycytidine + Orthophosphate in the cytosol. 2-Deoxycytidine 5-monophosphate phosphohydrolase, encoded by RPA0955 or RPA2841.
- Deoxycytidine + H2O + H => Deoxyuridine + NH3 in the cytosol. Deoxycytidine aminohydrolase, encoded by RPA1101.
- 3-Ureidoisobutyrate + H2O + 2 H => 3-Aminoisobutyricacid + CO2 + NH3 in the cytosol. 3-Ureidoisobutyrate amidohydrolase, encoded by RPA1745.

Genes: RPA4147, RPA1276, RPA4071, RPA0063, RPA0080, RPA0328, RPA2811, RPA2977, RPA1069, RPA3118, RPA3117, RPA4724, RPA0337, RPA2886, RPA2920, RPA2775, RPA0955, RPA2841, RPA3493, RPA3954, RPA4075, RPA4536, RPA0797, RPA3056, RPA4765, RPA1745, RPA1101